Anaplerotic Reactions in an organism or community that the file does not name
Subsystem of ModelinRefCondition_4mop_c (bgoli/cbmpy-dev), a genome-scale metabolic model of an organism or community that the file does not name. It holds 3 reactions.
The model file names no subsystems; reactions are grouped by the subsystem or pathway that their identifiers have in BiGG, VMH, KEGG or MetaCyc, so a group may be only a fragment of its pathway.

- CO2 + H2O + Phosphoenolpyruvate -> H+ + Phosphate + Oxaloacetate in the cytosol. phosphoenolpyruvate carboxylase (EC 4.1.1.31), no gene assigned.
- H2O + Diphosphate -> H+ + 2 Phosphate in the cytosol. inorganic diphosphatase (EC 3.6.1.1), no gene assigned.
- NADP+ + L-Malate -> CO2 + NADPH + Pyruvate in the cytosol. malic enzyme (NAD) (EC 1.1.1.38, 1.1.1.39), no gene assigned.